Pathway: Peroxisome - Corynebacterium glutamicum ATCC 13032 (Kyowa Hakko)
KEGG pathway cgl04146
Organism: Corynebacterium glutamicum ATCC 13032 (Kyowa Hakko) (Prokaryotes > Bacteria > Actinomycetota > Corynebacterium)
Genes are placed on KEGG's reference pathway by orthology. The organism may not use every step.
Class: Cellular Processes > Transport and catabolism

## Genes
- Cgl0664: isocitrate dehydrogenase [K00031; EC 1.1.1.42]
- Cgl0400: long-chain-fatty-acid---CoA ligase [K01897; EC 6.2.1.3]
- Cgl2296: long-chain-fatty-acid---CoA ligase [K01897; EC 6.2.1.3]
- Cgl0778: NAD+ diphosphatase [K03426; EC 3.6.1.22]
- Cgl0255: catalase [K03781; EC 1.11.1.6]
- Cgl2927: superoxide dismutase, Fe-Mn family [K04564; EC 1.15.1.1]
